AGORA2 Escherichia coli P0305260 15: Others
Organism: Escherichia coli P0305260 15
4 reactions and 4 genes.

1. Carnityl-CoA dehydratse (CRNCDH), EC 4.2.1.149
   L-Carnitinyl-CoA <=> crotonobetainyl-CoA + H2O  (cytosol)
   Genes: ECP030526015_RS00120

2. 2,3-dihydroxybenzoate adenylate synthase (DHBS), EC 2.7.7.58
   2,3-Dihydroxybenzoate + ATP + H+ => (2,3-Dihydroxybenzoyl)adenylate + Diphosphate  (cytosol)
   Genes: ECP030526015_RS03395

3. NADPH protein-disulfide oxidoreductase (PRODTHLOX)
   NADP+ + Protein dithiol <=> H+ + NADPH + Protein disulfide  (cytosol)
   Genes: ECP030526015_RS22420

4. Peptide-methionine thioredoxin-disulfide S-oxidoreductase (TRDOXOX)
   H2O + Peptide-L-methionine + Oxidized thioredoxin <=> Peptide-L-methionine (R)-S-oxide + Reduced thioredoxin  (cytosol)
   Genes: ECP030526015_RS09640